One subsystem of PC (cumbof/muODE), a genome-scale metabolic model of an organism or community that the file does not name: 6 reactions and 3 genes.

reaction | equation | compartment | EC | gene rule | PMID
ATP:nicotinamide-nucleotide adenylyltransferase | ATP + Nicotinamide ribonucleotide <=> NAD + PPi | cytosol | 2.7.7.18 | - | -
glycerone phosphate:iminosuccinate alkyltransferase (cyclizing) | Iminoaspartate + Glycerone-phosphate => 2 H2O + Phosphate + Quinolinate | cytosol | 2.5.1.72 | CP102288_1_2349 | -
Nicotinate-nucleotide:pyrophosphate phosphoribosyltransferase (carboxylating) | H+ + PRPP + Quinolinate => CO2 + PPi + Nicotinate ribonucleotide | cytosol | 2.4.2.19 | CP102288_1_658 | -
ATP:nicotinamide-nucleotide adenylyltransferase | ATP + Nicotinate ribonucleotide <=> PPi + Deamido-NAD | cytosol | 2.7.7.18 | - | -
deamido-NAD+:ammonia ligase (AMP-forming) | ATP + NH3 + Deamido-NAD => 2 H+ + NAD + AMP + PPi | cytosol | 6.3.5.1 | CP102288_1_652 | -
Deamido-NAD+:L-glutamine amido-ligase (AMP-forming) | H2O + ATP + L-Glutamine + Deamido-NAD => 2 H+ + NAD + AMP + L-Glutamate + PPi | cytosol | 6.3.5.1 | CP102288_1_652 | -

Subsystem: NAD de novo biosynthesis III